One subsystem of 203.100 (emmamglass/ProbioticsAndWomensHealth), a genome-scale metabolic model of Campylobacter rectus: 5 reactions and 9 genes.
The model file names no subsystems; reactions are grouped by the subsystem or pathway that their identifiers have in BiGG, VMH, KEGG or MetaCyc, so a group may be only a fragment of its pathway.
Gene identifiers with a prefix, such as kpul:GXN76_09430, appear to be sequence matches in KEGG and can belong to other species.

1. Glyoxalase Ii, EC 3.1.2.6
   (R)-S-Lactoylglutathione + H2O <=> D-Lactate + GSH + H+  (cytosol)
   Genes: kpul:GXN76_09430 or haxi:HAALTHF_35130n or crx:CRECT_1404 or sba:Sulba_2543

2. (R)-S-Lactoylglutathione methylglyoxal-lyase (isomerizing), EC 4.4.1.5
   (R)-S-Lactoylglutathione <=> GSH + 2-Oxopropanal  (cytosol)
   Genes: scd:Spica_1756 or aua:M673_00865

3. Lactate Racemase, EC 5.1.2.1
   L-Lactate <=> D-Lactate  (cytosol)
   Genes: crx:CRECT_2010

4. Malate Dehydrogenase (Oxaloacetate Decarboxylating) (Nadp+), EC 1.1.1.40
   NADP + L-Malate <=> NADPH + CO2 + Pyruvate  (cytosol)
   Genes: crx:CRECT_0267

5. NTP:pyruvate O2-phosphotransferase, EC 2.7.1.40
   NTP + Pyruvate <=> NDP + Phosphoenolpyruvate + H+  (cytosol)
   Genes: crx:CRECT_0456

Genes: kpul:GXN76_09430, haxi:HAALTHF_35130n, crx:CRECT_1404, sba:Sulba_2543, scd:Spica_1756, aua:M673_00865, crx:CRECT_0267, crx:CRECT_0456, crx:CRECT_2010

Subsystem: Pyruvate metabolism